EMBL GEMs Veillonella magna DSM 19857: Amino acids and related molecules
Organism: Veillonella magna DSM 19857
10 reactions and 6 genes.
The model file names no subsystems; reactions are grouped by the subsystem or pathway that their identifiers have in BiGG, VMH, KEGG or MetaCyc, so a group may be only a fragment of its pathway.

1. Dihydroxy acid dehydratase  2 3 dihydroxy 3 methylpentanoate (DHAD3)
   (R)-2,3-Dihydroxy-3-methylpentanoate → H2O + R 2 Oxo 3 methylpentanoate  (cytosol)
   Genes: WP_028254430.1

2. Isoleucine dehydrogenase (ILEDHr), EC 1.4.1.20, 1.4.1.9
   H2O + L-Isoleucine + Nicotinamide adenine dinucleotide ⇌ H+ + Nicotinamide adenine dinucleotide - reduced + Ammonium + R 2 Oxo 3 methylpentanoate  (cytosol)

3. Imidazole glycerol 3 phosphate synthase (IG3PS_1), EC 2.4.2.-, 4.1.3.-, 4.3.2.
   L-Glutamine + 5-[(5-phospho-1-deoxyribulos-1-ylamino)methylideneamino]-1-(5-phosphoribosyl)imidazole-4-carboxamide → 5-Amino-1-(5-Phospho-D-ribosyl)imidazole-4-carboxamide + D-erythro-1-(Imidazol-4-yl)glycerol 3-phosphate + L-Glutamate + 2 H+  (cytosol)
   Genes: WP_028254545.1

4. Imidazoleglycerol phosphate dehydratase (IGPDH_1), EC 4.2.1.19
   D-erythro-1-(Imidazol-4-yl)glycerol 3-phosphate + H+ → H2O + 3-(Imidazol-4-yl)-2-oxopropyl phosphate  (cytosol)
   Genes: WP_028254548.1

5. Ornithine transacetylase (ORNTAC_1), EC 2.3.1.35
   N2-Acetyl-L-ornithine + L-Glutamate ⇌ N-Acetyl-L-glutamate + L Ornithine  (cytosol)

6. Ornithine carbamoyltransferase (OCBT_1), EC 2.1.3.3
   Carbamoyl phosphate + L Ornithine ⇌ L-Citrulline + H+ + Phosphate  (cytosol)
   Genes: ygeW [WP_028255323_1]

7. Ornithine transaminase (ORNTA_1), EC 2.6.1.13
   2-Oxoglutarate + L Ornithine → L-Glutamate + L-Glutamate 5-semialdehyde  (cytosol)

8. Imidazolonepropionase (IZPN_1), EC 3.5.2, 3.5.2.7
   H2O + 4-Imidazolone-5-propanoate → N-Formimidoyl-L-glutamate  (cytosol)
   Genes: WP_028255282.1

9. Phosphoribosyl AMP cyclohydrolase (PRAMPC_1), EC 3.5.4.19
   H+ + H2O + 1-(5-Phosphoribosyl)-AMP → 1-(5-Phosphoribosyl)-5-[(5-phosphoribosylamino)methylideneamino]imidazole-4-carboxamide  (cytosol)
   Genes: WP_028254544.1

10. O succinylhomoserine lyase  methanethiol (SHSL3), EC 4.2.99.9
   O-Succinyl-L-homoserine + Methanethiol → H+ + L-Methionine + Succinate  (cytosol)

Genes: WP_028254430.1, WP_028254545.1, WP_028254548.1, WP_028255282.1, ygeW, WP_028254544.1